methylgallate degradation in an organism or community that the file does not name
Subsystem of filtered-Reactions.tbl (DriesClose/Validation-PaRMMoSaHN), a genome-scale metabolic model of an organism or community that the file does not name. It holds 3 reactions and 8 genes.

- H+ + Oxaloacetate -> CO2 + Pyruvate in the cytosol. oxaloacetate carboxy-lyase (pyruvate-forming) (EC 1.1.1.40), encoded by (OCPOBL_02505 and (OCPOBL_06160 or OCPOBL_20960 or OCPOBL_20965)) or OCPOBL_17460 or OCPOBL_24755.
- (2R)-2-hydroxy-4-oxopentanedioate <-> Pyruvate + Glyoxalate in the cytosol. D-4-Hydroxy-2-oxoglutarate glyoxylate-lyase (EC 4.1.1.112, 4.1.1.3, 7.2.4.2), encoded by (OCPOBL_02505 and (OCPOBL_06160 or OCPOBL_20960 or OCPOBL_20965)) or OCPOBL_02245 or OCPOBL_02255.
- H+ + Methyloxaloacetate -> CO2 + 2-Oxobutyrate in the cytosol. methyloxaloacetate carboxy-lyase (2-oxobutanoate-forming) (EC 4.1.1.112, 4.1.1.3, 7.2.4.2), encoded by OCPOBL_02505 and (OCPOBL_06160 or OCPOBL_20960 or OCPOBL_20965).

Genes: OCPOBL_02505, OCPOBL_06160, OCPOBL_20960, OCPOBL_20965, OCPOBL_17460, OCPOBL_24755, OCPOBL_02245, OCPOBL_02255